One subsystem of panAcinetobacter_pittii (opencobra/cobratoolbox), a genome-scale metabolic model of an organism or community that the file does not name: 14 reactions and 32 genes.

1. 2-hydroxyglutaryl-CoA dehydratase
   2-hydroxyglutaryl-CoA => Glutaconoyl-CoA + Water  (cytosol)
   Genes: g.3519.peg.2457

2. Acetyl-CoA:acetoacetyl-CoA transferase, reversible
   Acetoacetyl-CoA + Acetate <=> Acetoacetate + Acetyl-CoA  (cytosol)
   Genes: g.3519.peg.816 and g.3519.peg.999

3. (R)-3-Hydroxybutanoate:NAD+ oxidoreductase, EC 1.1.1.30
   (R)-3-hydroxybutyrate + Nicotinamide adenine dinucleotide <=> Acetoacetate + proton + Nicotinamide adenine dinucleotide - reduced  (cytosol)
   Genes: g.3519.peg.98

4. acetoin dehydrogenase complex
   (R)-Acetoin + Coenzyme A + Nicotinamide adenine dinucleotide <=> Acetaldehyde + Acetyl-CoA + proton + Nicotinamide adenine dinucleotide - reduced  (cytosol)
   Genes: g.3519.peg.148 and g.3519.peg.101 and g.3519.peg.1 and g.3519.peg.820

5. Acetyl-CoA:butyrate-CoA transferase, reversible
   Acetate + Butanoyl-CoA <=> Acetyl-CoA + Butyrate  (cytosol)
   Genes: g.3519.peg.816 and g.3519.peg.999

6. acyl-CoA dehydrogenase (hexanoyl-CoA), EC 1.3.1.44
   proton + trans-Hex-2-enoyl-CoA + Nicotinamide adenine dinucleotide - reduced <=> Hexanoyl-CoA (n-C6:0CoA) + Nicotinamide adenine dinucleotide  (cytosol)
   Genes: g.3519.peg.202

7. R R butanediol dehydrogenase, EC 1.1.1.4
   R R 2 3 Butanediol + Nicotinamide adenine dinucleotide <=> (R)-Acetoin + proton + Nicotinamide adenine dinucleotide - reduced  (cytosol)
   Genes: g.3519.peg.570

8. glutaryl-CoA dehydrogenase
   Flavin adenine dinucleotide oxidized + glutaryl-CoA(5-) + proton => crotonoyl-CoA(4-) + Carbon dioxide + Flavin adenine dinucleotide reduced  (cytosol)
   Genes: g.3519.peg.2835

9. acyl-CoA dehydrogenase (butanoyl-CoA), EC 1.3.1.44, 1.3.1.9, 1.3.99.2
   crotonoyl-CoA(4-) + proton + Nicotinamide adenine dinucleotide - reduced <=> Butanoyl-CoA + Nicotinamide adenine dinucleotide  (cytosol)
   Genes: g.3519.peg.202 or (g.3519.peg.2495 or g.3519.peg.554 or g.3519.peg.2605 or g.3519.peg.935 or g.3519.peg.996 or g.3519.peg.3246 or g.3519.peg.846 or g.3519.peg.1873 or g.3519.peg.1118 or g.3519.peg.2445 or g.3519.peg.3053)

10. acyl-CoA dehydrogenase (butanoyl-CoA)
   Butanoyl-CoA + Flavin adenine dinucleotide oxidized => crotonoyl-CoA(4-) + Flavin adenine dinucleotide reduced  (cytosol)
   Genes: g.3519.peg.3403

11. Hydroxymethylglutaryl-CoA lyase, EC 4.1.3.4
   Hydroxymethylglutaryl-CoA => Acetoacetate + Acetyl-CoA  (cytosol)
   Genes: g.3519.peg.227 or g.3519.peg.3557 or g.3519.peg.945 or g.3519.peg.862

12. acetoacetyl-CoA reductase reversible
   Acetoacetyl-CoA + proton + Nicotinamide adenine dinucleotide phosphate - reduced => (S)-3-hydroxybutanoyl-CoA(4-) + Nicotinamide adenine dinucleotide phosphate  (cytosol)
   Genes: g.3519.peg.3140 or g.3519.peg.3140

13. (S)-3-Hydroxybutanoyl-coa[c] 3-epimerase
   (S)-3-hydroxybutanoyl-CoA(4-) <=> (R)-3-hydroxybutanoyl-CoA(4-)  (cytosol)
   Genes: (g.3519.peg.1779 or g.3519.peg.1911 or g.3519.peg.2846) or (g.3519.peg.1779 or g.3519.peg.1911 or g.3519.peg.2846)

14. (S,S)-Butane-2,3-diol:NAD+ oxidoreductase
   (S,S)-2,3-Butanediol + Nicotinamide adenine dinucleotide <=> (S)-Acetoin + proton + Nicotinamide adenine dinucleotide - reduced  (cytosol)
   Genes: g.3519.peg.570 or g.3519.peg.263

Genes: g.3519.peg.2457, g.3519.peg.1779, g.3519.peg.1911, g.3519.peg.2846, g.3519.peg.816, g.3519.peg.999, g.3519.peg.202, g.3519.peg.2495, g.3519.peg.554, g.3519.peg.2605, g.3519.peg.935, g.3519.peg.996, g.3519.peg.3246, g.3519.peg.846, g.3519.peg.1873, g.3519.peg.1118, g.3519.peg.2445, g.3519.peg.3053, g.3519.peg.3403, g.3519.peg.148, g.3519.peg.101, g.3519.peg.1, g.3519.peg.820, g.3519.peg.98, g.3519.peg.570, g.3519.peg.2835, g.3519.peg.227, g.3519.peg.3557, g.3519.peg.945, g.3519.peg.862, g.3519.peg.3140, g.3519.peg.263

Subsystem: Butanoate metabolism